filtered-Reactions.tbl (DriesClose/Validation-PaRMMoSaHN): kojibiose degradation
Organism: an organism or community that the file does not name
4 reactions and 3 genes.

1. 2-alpha-D-glucosyl-D-glucose:phosphate beta-D-glucosyltransferase, EC 2.4.1.230
   Phosphate + 2-alpha-D-Glucosyl-D-glucose -> D-Glucose + beta-D-Glucose 1-phosphate  (cytosol)
   Genes: EABAIN_02355 or EABAIN_09045

2. beta-D-Glucose 1-phosphate 1,6-phosphomutase, EC 5.4.2.6
   beta-D-Glucose 1-phosphate <-> beta-D-Glucose 6-phosphate  (cytosol)
   Genes: EABAIN_02360

3. 2-alpha-D-glucosyl-D-glucose:phosphate beta-D-glucosyltransferase, EC 2.4.1.230
   Phosphate + 2-alpha-D-Glucosyl-D-glucose -> beta-D-Glucose + beta-D-Glucose 1-phosphate  (cytosol)
   Genes: EABAIN_02355 or EABAIN_09045

4. 2-alpha-D-glucosyl-D-glucose:phosphate beta-D-glucosyltransferase, EC 2.4.1.230
   Phosphate + 2-alpha-D-Glucosyl-D-glucose -> beta-D-Glucose 1-phosphate + ALPHA-D-GLUCOSE  (cytosol)
   Genes: EABAIN_02355 or EABAIN_09045